One subsystem of 553201.3 (emmamglass/ProbioticsAndWomensHealth), a genome-scale metabolic model of Rothia mucilaginosa ATCC 25296: 4 reactions and 7 genes.
The model file names no subsystems; reactions are grouped by the subsystem or pathway that their identifiers have in BiGG, VMH, KEGG or MetaCyc, so a group may be only a fragment of its pathway.
Gene identifiers with a prefix, such as orn:DV701_17895, appear to be sequence matches in KEGG and can belong to other species.

reaction | equation | compartment | EC | gene rule | PMID
Phosphatidylglycerol:Membrane-Derived-Oligosaccharide-D-Glucose Glycerophosphotransferase | Phosphatidylglycerol + Diglucosyl-diacylglycerol <=> Glycerophosphoglycoglycerolipid + 1,2-Diacyl-sn-glycerol | cytosol | 2.7.8.20 | orn:DV701_17895 | -
ATP:1,2-diacylglycerol 3-phosphotransferase | ATP + 1,2-Diacyl-sn-glycerol <=> 1,2-diacyl-sn-glycerol 3-phosphate + ADP + H+ | cytosol | 2.7.1.107 | raj:RA11412_0675 or apr:Apre_0330 | -
Sn-Glycerol-3-Phosphate Phosphohydrolase | Glycerol-3-phosphate + H2O => Glycerol + Phosphate | cytosol | 3.1.3.21 | gom:D7316_01316 or rmu:RMDY18_14110 or vig:BKP57_15180 | -
ATP:glycerol 3-phosphotransferase | ATP + Glycerol <=> ADP + H+ + Glycerol-3-phosphate | cytosol | 2.7.1.30 | rmu:RMDY18_13860 | -

Genes: gom:D7316_01316, rmu:RMDY18_14110, vig:BKP57_15180, orn:DV701_17895, rmu:RMDY18_13860, raj:RA11412_0675, apr:Apre_0330

Subsystem: Glycerolipid metabolism